De Novo Triacylglycerol Biosynthesis TG(19:0/a-25:0/a-25:0) (SMP0101695, PW102735)

Organism: Mus musculus
Category: Metabolic

Summary
A triglyceride (TG, triacylglycerol, TAG, or triacylglyceride) is an ester derived from glycerol and three fatty acids. Triglycerides are the main constituents of body fat in humans and other animals, as well as vegetable fat. They are also present in the blood to enable the bidirectional transference of adipose fat and blood glucose from the liver, and are a major component of human skin oils (Wikipedia). De novo biosynthesis of triglycerides is also known as the phosphatidic acid pathway, and it is mainly associated with the liver and adipose tissue. All membrane-localized enzymes are coloured dark green in the image. First, dihydroxyacetone phosphate (or glycerone phosphate) from glycolysis is used by the cytosolic enzyme glycerol-3-phosphate dehydrogenase [NAD(+)] to synthesize sn-glycerol 3-phosphate. Second, the mitochondrial outer membrane enzyme glycerol-3-phosphate acyltransferase esterifies an acyl-group to the sn-1 position of sn-glycerol 3-phosphate to form 1-acyl-sn-glycerol 3-phosphate (lysophosphatidic acid or LPA). The next three steps are localized to the endoplasmic reticulum membrane. The enzyme 1-acyl-sn-glycerol-3-phosphate acyltransferase converts LPA into phosphatidic acid (1,2-diacyl-sn-glycerol 3-phosphate) by esterifying an acyl-group to the sn-2 position of the glycerol backbone. Next, magnesium-dependent phosphatidate phosphatase catalyzes the conversion of phosphatidic acid into diacylglycerol. Last, the enzyme diacylglycerol O-acyltransferase synthesizes triacylglycerol from diacylglycerol and a fatty acyl-CoA.

Proteins
Diacylglycerol O-acyltransferase 1 (Dgat1, Q9Z2A7); Glycerol-3-phosphate acyltransferase 1, mitochondrial (Gpam, Q61586); Phosphatidate phosphatase LPIN1 (Lpin1, Q91ZP3); 1-acyl-sn-glycerol-3-phosphate acyltransferase beta (Agpat2, Q8K3K7); Glycerol-3-phosphate dehydrogenase [NAD(+)], cytoplasmic (Gpd1, P13707)

Metabolites
Anteisopentacosanoyl-CoA; Coenzyme A; DG(19:0/a-25:0/0:0); Dihydroxyacetone phosphate; Glycerol 3-phosphate; Hydrogen Ion; LPA(19:0/0:0); NAD; NADH; Nonadecanoyl-CoA; PA(19:0/a-25:0); Phosphate; TG(19:0/a-25:0/a-25:0); Water

Reactions and transport
1. NADH + Dihydroxyacetone phosphate + Hydrogen Ion => NAD + Glycerol 3-phosphate; catalysed by Glycerol-3-phosphate dehydrogenase [NAD(+)], cytoplasmic (Gpd1)
2. Nonadecanoyl-CoA + Glycerol 3-phosphate => Coenzyme A + LPA(19:0/0:0); catalysed by Glycerol-3-phosphate acyltransferase 1, mitochondrial (Gpam)
3. Transport: LPA(19:0/0:0) [Mitochondrial Outer Membrane] => LPA(19:0/0:0) [Endoplasmic Reticulum Membrane]
4. Anteisopentacosanoyl-CoA + LPA(19:0/0:0) => Coenzyme A + PA(19:0/a-25:0); catalysed by 1-acyl-sn-glycerol-3-phosphate acyltransferase beta (Agpat2)
5. Water + PA(19:0/a-25:0) => DG(19:0/a-25:0/0:0) + Phosphate; catalysed by Phosphatidate phosphatase LPIN1 (Lpin1)
6. DG(19:0/a-25:0/0:0) + Anteisopentacosanoyl-CoA => Coenzyme A + TG(19:0/a-25:0/a-25:0); catalysed by Diacylglycerol O-acyltransferase 1 (Dgat1)

Linked pathways
Glycolysis via Dihydroxyacetone phosphate